BO (cumbof/muODE): ARGSYN-SUCC-PWY
Organism: an organism or community that the file does not name
8 reactions and 7 genes.

reaction | equation | compartment | EC | gene rule | PMID
hydrogen-carbonate:L-glutamine amido-ligase (ADP-forming, carbamate-phosphorylating) | H2O + 2 ATP + L-Glutamine + H2CO3 -> 2 H+ + 2 ADP + Phosphate + L-Glutamate + Carbamoylphosphate | cytosol | 6.3.5.5 | (CP012938_1_1171 or CP012938_1_3909) and CP012938_1_1172 | -
N2-succinyl-L-ornithine:2-oxoglutarate 5-aminotransferase | 2-Oxoglutarate + N2-Succinyl-L-ornithine <-> L-Glutamate + N-Succinyl-L-glutamate 5-semialdehyde | cytosol | 2.6.1.81 | CP012938_1_3808 | -
Synthesis of N-succinyl-L-Glutamate 5-semialdehyde (pseudo) | ATP + NADPH + L-Glutamate + Succinyl-CoA -> ADP + Phosphate + NADP + CoA + N-Succinyl-L-glutamate 5-semialdehyde | cytosol | - | - | -
carbamoyl-phosphate:N2-succinyl-L-ornithine carbamoyltransferase | H+ + Carbamoylphosphate + N2-Succinyl-L-ornithine <-> Phosphate + N-Succinyl-L-citrulline | cytosol | 2.1.3.11 | CP012938_1_3758 | -
N-succinyl-L-Citrulline desuccinylase (putative) | H2O + N-Succinyl-L-citrulline -> 2 H+ + Succinate + Citrulline | cytosol | - | - | -
L-Citrulline:L-aspartate ligase (AMP-forming) | ATP + L-Aspartate + Citrulline -> 2 H+ + AMP + PPi + L-Argininosuccinate | cytosol | 6.3.4.5 | CP012938_1_3810 | -
2-(Nomega-L-arginino)succinate arginine-lyase (fumarate-forming) | L-Argininosuccinate <-> Fumarate + L-Arginine | cytosol | 4.3.2.1 | CP012938_1_3776 | -
rxn07456 | 2 ATP + H2CO3 + NH3 -> 2 H+ + 2 ADP + Phosphate + Carbamoylphosphate | cytosol | 6.3.5.5 | (CP012938_1_1171 or CP012938_1_3909) and CP012938_1_1172 | -